One subsystem of Gut microbiome atlas model msp_0136, a genome-scale metabolic model of Prevotella sp. P4-51 & PA-67 & P5-64 & P5-108 & CAG:474 (metagenomic species pangenome msp_0136): 11 reactions.
The model file names no subsystems; reactions are grouped by the subsystem or pathway that their identifiers have in BiGG, VMH, KEGG or MetaCyc, so a group may be only a fragment of its pathway.

- CoA + Acetoacetyl-CoA => 2 Acetyl-CoA in the cytosol. Acetyl-CoA:acetyl-CoA C-acetyltransferase (EC 2.3.1.16, 2.3.1.9), no gene assigned.
- FADH2 + (2E)-Hexadecenoyl-CoA => FAD + Palmitoyl-CoA in the cytosol. Palmitoyl-CoA:oxygen 2-oxidoreductase (EC 1.3.3.6, 1.3.99.3, 1.3.99.13, 1.3.99.-), no gene assigned.
- NADH + H+ + Acetoacetyl-CoA => NAD + (S)-3-Hydroxybutyryl-CoA in the cytosol. (S)-3-Hydroxybutanoyl-CoA:NAD+ oxidoreductase (EC 1.1.1.35, 1.1.1.211), no gene assigned.
- (S)-3-Hydroxybutyryl-CoA <=> H2O + Crotonyl-CoA in the cytosol. (S)-3-Hydroxybutanoyl-CoA hydro-lyase (EC 4.2.1.17), no gene assigned.
- Crotonyl-CoA + FADH2 => FAD + Butyryl-CoA in the cytosol. Butanoyl-CoA:oxygen 2-oxidoreductase (EC 1.3.3.6, 1.3.99.2, 1.3.99.3, 1.3.99.-), no gene assigned.
- FADH2 + (2E)-Octenoyl-CoA => FAD + Octanoyl-CoA in the cytosol. Octanoyl-CoA:oxygen 2-oxidoreductase (EC 1.3.3.6, 1.3.99.3, 1.3.99.13, 1.3.99.-), no gene assigned.
- FADH2 + (2E)-Dodecenoyl-CoA => FAD + Lauroyl-CoA in the cytosol. Lauroyl-CoA:(acceptor) 2,3-oxidoreductase (EC 1.3.3.6, 1.3.99.3, 1.3.99.13, 1.3.99.-), no gene assigned.
- FADH2 + (2E)-Tetradecenoyl-CoA => FAD + Myristoyl-CoA in the cytosol. Tetradecanoyl-CoA:(acceptor) 2,3-oxidoreductase (EC 1.3.3.6, 1.3.99.3, 1.3.99.13, 1.3.99.-), no gene assigned.
- FADH2 + (2E)-Hexenoyl-CoA => FAD + Hexanoyl-CoA in the cytosol. Hexanoyl-CoA:(acceptor) 2,3-oxidoreductase (EC 1.3.3.6, 1.3.99.2, 1.3.99.3, 1.3.99.13, 1.3.99.-), no gene assigned.
- FADH2 + (2E)-Decenoyl-CoA => FAD + Decanoyl-CoA in the cytosol. Decanoyl-CoA:(acceptor) 2,3-oxidoreductase (EC 1.3.3.6, 1.3.99.3, 1.3.99.13, 1.3.99.-), no gene assigned.
- NAD + Reduced rubredoxin <=> NADH + H+ + Oxidized rubredoxin in the cytosol. Rubredoxin:NAD+ oxidoreductase (EC 1.18.1.1, 1.18.1.4), no gene assigned.

Subsystem: Fatty Acid Degradation